Glycolysis / Gluconeogenesis - Candidatus Moranella endobia PCVAL
KEGG pathway meo00010
Organism: Candidatus Moranella endobia PCVAL (Prokaryotes > Bacteria > Enterobacteria > Moranella)
Projected from a reference pathway through KEGG orthologs, so not all of it need apply to this organism.
Only part of this genome's gene assignments is listed here.
Class: Metabolism > Carbohydrate metabolism

Glycolysis, core module involving three-carbon compounds (module M00002, complete in this genome):
1. Glycerone phosphate <=> D-Glyceraldehyde 3-phosphate. D-Glyceraldehyde 3-phosphate <=> Glycerone phosphate (R01015, EC 5.3.1.1). Catalysed by triosephosphate isomerase (TIM): tpiA (MPC_112).
2. D-Glyceraldehyde 3-phosphate <=> 3-Phospho-D-glyceroyl phosphate. D-Glyceraldehyde 3-phosphate + Orthophosphate + NAD+ <=> 3-Phospho-D-glyceroyl phosphate + NADH + H+ (R01061, EC 1.2.1.12). Catalysed by glyceraldehyde 3-phosphate dehydrogenase (phosphorylating): gapA (MPC_356).
3. 3-Phospho-D-glyceroyl phosphate <=> 3-Phospho-D-glycerate. ATP + 3-Phospho-D-glycerate <=> ADP + 3-Phospho-D-glyceroyl phosphate (R01512, EC 2.7.2.3). Catalysed by phosphoglycerate kinase: pgk (MPC_057).
4. 3-Phospho-D-glycerate <=> 2-Phospho-D-glycerate. 2-Phospho-D-glycerate <=> 3-Phospho-D-glycerate (R01518, EC 5.4.2.11). Catalysed by 2,3-bisphosphoglycerate-dependent phosphoglycerate mutase: gpmA (MPC_407).
5. 2-Phospho-D-glycerate <=> Phosphoenolpyruvate. 2-Phospho-D-glycerate <=> Phosphoenolpyruvate + H2O (R00658, EC 4.2.1.11). Catalysed by enolase 1/2/3: eno (MPC_031).
6. Phosphoenolpyruvate => Pyruvate. ATP + Pyruvate <=> ADP + Phosphoenolpyruvate (R00200, EC 2.7.1.40). Catalysed by pyruvate kinase: pykA (MPC_442).

Pyruvate oxidation, pyruvate => acetyl-CoA (module M00307, complete in this genome):
1. Pyruvate + Thiamin diphosphate => 2-(alpha-Hydroxyethyl)thiamine diphosphate. Pyruvate + Thiamin diphosphate <=> 2-(alpha-Hydroxyethyl)thiamine diphosphate + CO2 (R00014, EC 1.2.4.1). Catalysed by pyruvate dehydrogenase E1 component: aceE (MPC_023).
2. 2-(alpha-Hydroxyethyl)thiamine diphosphate + Enzyme N6-(lipoyl)lysine <=> [Dihydrolipoyllysine-residue acetyltransferase] S-acetyldihydrolipoyllysine + Thiamin diphosphate (R03270, EC 1.2.4.1). Catalysed by pyruvate dehydrogenase E1 component: aceE.
3. [Dihydrolipoyllysine-residue acetyltransferase] S-acetyldihydrolipoyllysine <=> Acetyl-CoA + Enzyme N6-(dihydrolipoyl)lysine. Acetyl-CoA + Enzyme N6-(dihydrolipoyl)lysine <=> CoA + [Dihydrolipoyllysine-residue acetyltransferase] S-acetyldihydrolipoyllysine (R02569, EC 2.3.1.12). Catalysed by pyruvate dehydrogenase E2 component (dihydrolipoyllysine-residue acetyltransferase): aceF (MPC_024).
* Alternative to steps 1-3: Pyruvate => Acetyl-CoA. Pyruvate + CoA + NAD+ <=> Acetyl-CoA + CO2 + NADH + H+ (R00209, EC 1.2.1.104). Catalysed by pyruvate dehydrogenase E1 component: aceE; dihydrolipoyl dehydrogenase: lpdA (MPC_025); pyruvate dehydrogenase E2 component (dihydrolipoyllysine-residue acetyltransferase): aceF. Alternatively: 2 Reduced ferredoxin + Acetyl-CoA + CO2 + 2 H+ <=> 2 Oxidized ferredoxin + Pyruvate + CoA (R01196, EC 1.2.7.1). Catalysed by pyruvate-ferredoxin/flavodoxin oxidoreductase: ydbK (MPC_056). Alternatively: Pyruvate + CoA + Oxidized flavodoxin <=> Acetyl-CoA + CO2 + Reduced flavodoxin (R10866, EC 1.2.8.1). Catalysed by pyruvate-ferredoxin/flavodoxin oxidoreductase: ydbK.
4. Enzyme N6-(dihydrolipoyl)lysine <=> Enzyme N6-(lipoyl)lysine. Enzyme N6-(dihydrolipoyl)lysine + NAD+ <=> Enzyme N6-(lipoyl)lysine + NADH + H+ (R07618, EC 1.8.1.4). Catalysed by dihydrolipoyl dehydrogenase: lpdA.

Glycolysis (Embden-Meyerhof pathway), glucose => pyruvate (module M00001, partly present):
1. alpha-D-Glucose => alpha-D-Glucose 6-phosphate. Reaction R01786 or R02189 or R09085.
2. alpha-D-Glucose 6-phosphate <=> D-Fructose 6-phosphate (R13199, EC 5.3.1.9). Catalysed by glucose-6-phosphate isomerase: pgi (MPC_427).
3. D-Fructose 6-phosphate => D-Fructose 1,6-bisphosphate. ATP + D-Fructose 6-phosphate <=> ADP + D-Fructose 1,6-bisphosphate (R00756, EC 2.7.1.11). Catalysed by 6-phosphofructokinase 1: pfkA (MPC_113).
4. D-Fructose 1,6-bisphosphate <=> Glycerone phosphate + D-Glyceraldehyde 3-phosphate (R01068, EC 4.1.2.13). Catalysed by fructose-bisphosphate aldolase, class II: fba (MPC_058).
5. Glycerone phosphate <=> D-Glyceraldehyde 3-phosphate. Reaction R01015 (tpiA), as in step 1 of module M00002.
6. D-Glyceraldehyde 3-phosphate <=> 3-Phospho-D-glyceroyl phosphate. Reaction R01061 (gapA), as in step 2 of module M00002.
7. 3-Phospho-D-glyceroyl phosphate <=> 3-Phospho-D-glycerate. Reaction R01512 (pgk), as in step 3 of module M00002.
8. 3-Phospho-D-glycerate <=> 2-Phospho-D-glycerate. Reaction R01518 (gpmA), as in step 4 of module M00002.
9. 2-Phospho-D-glycerate <=> Phosphoenolpyruvate. Reaction R00658 (eno), as in step 5 of module M00002.
10. Phosphoenolpyruvate => Pyruvate. Reaction R00200 (pykA), as in step 6 of module M00002.

Further reactions:
* alpha-D-Glucose 6-phosphate <=> beta-D-Glucose 6-phosphate (R02739, EC 5.3.1.9). Catalysed by glucose-6-phosphate isomerase: pgi.
* alpha-D-Glucose 6-phosphate <=> beta-D-Fructose 6-phosphate (R02740, EC 5.3.1.9). Catalysed by glucose-6-phosphate isomerase: pgi.

Modules complete in this genome:
* Glycolysis, core module involving three-carbon compounds (M00002)
* Pyruvate oxidation, pyruvate => acetyl-CoA (M00307)
